Reactions with no subsystem in an organism or community that the file does not name
Subsystem of Mycoplasma_L_sp__MAG_03__testmultiplegenomes_RAST_fbamodel_SEED_model (TheMEMOLab/SalmonMicrobialGenomeAtlas_SMGA), a genome-scale metabolic model of an organism or community that the file does not name. It holds 99 reactions and 146 genes.

reaction | equation | compartment | EC | gene rule | PMID
rxn00558_c0: D glucose 6 phosphate aldose ketose isomerase | D-glucose-6-phosphate ⇌ D-fructose-6-phosphate | cytosol_0 | 5.3.1.9 | Mycoplasma_L_sp._MAG_03__testmultiplegenomes.RAST.CDS.736 | -
rxn00973_c0: citrate hydroxymutase | Citrate → Isocitrate | cytosol_0 | 4.2.1.3 | unknown gene | -
rxn08527_c0: fumarate reductase | Menaquinone 8 + Succinate → Menaquinol 8 + Fumarate | cytosol_0 | 1.3.99.1 | unknown gene | -
rxn13783_c0: DNA replication | → DNA replication | cytosol_0 | - | (Mycoplasma_L_sp._MAG_03__testmultiplegenomes.RAST.CDS.762 or Mycoplasma_L_sp._MAG_03__testmultiplegenomes.RAST.CDS.765 or Mycoplasma_L_sp._MAG_03__testmultiplegenomes.RAST.CDS.766 or Mycoplasma_L_sp._MAG_03__testmultiplegenomes.RAST.CDS.764) or ((Mycoplasma_L_sp._MAG_03__testmultiplegenomes.RAST.CDS.1314 or Mycoplasma_L_sp._MAG_03__testmultiplegenomes.RAST.CDS.1313) and (Mycoplasma_L_sp._MAG_03__testmultiplegenomes.RAST.CDS.455 or Mycoplasma_L_sp._MAG_03__testmultiplegenomes.RAST.CDS.454 or Mycoplasma_L_sp._MAG_03__testmultiplegenomes.RAST.CDS.453) and Mycoplasma_L_sp._MAG_03__testmultiplegenomes.RAST.CDS.162 and Mycoplasma_L_sp._MAG_03__testmultiplegenomes.RAST.CDS.634 and (Mycoplasma_L_sp._MAG_03__testmultiplegenomes.RAST.CDS.555 or Mycoplasma_L_sp._MAG_03__testmultiplegenomes.RAST.CDS.761 or Mycoplasma_L_sp._MAG_03__testmultiplegenomes.RAST.CDS.556) and Mycoplasma_L_sp._MAG_03__testmultiplegenomes.RAST.CDS.699 and (Mycoplasma_L_sp._MAG_03__testmultiplegenomes.RAST.CDS.1309 or Mycoplasma_L_sp._MAG_03__testmultiplegenomes.RAST.CDS.1304) and (Mycoplasma_L_sp._MAG_03__testmultiplegenomes.RAST.CDS.638 or Mycoplasma_L_sp._MAG_03__testmultiplegenomes.RAST.CDS.635 or Mycoplasma_L_sp._MAG_03__testmultiplegenomes.RAST.CDS.637 or Mycoplasma_L_sp._MAG_03__testmultiplegenomes.RAST.CDS.636 or Mycoplasma_L_sp._MAG_03__testmultiplegenomes.RAST.CDS.639 or Mycoplasma_L_sp._MAG_03__testmultiplegenomes.RAST.CDS.303) and Mycoplasma_L_sp._MAG_03__testmultiplegenomes.RAST.CDS.652) or Mycoplasma_L_sp._MAG_03__testmultiplegenomes.RAST.CDS.166 | -
bio1: GramNegativeBiomass auto biomass | 0.00280616 Mg + 0.00280616 Sulfate + 0.00280616 Calomide + 0.00756382 dGTP + 0.00280616 Putrescine + 0.0244863 TTP + 0.50987 Glycine + 0.00280616 Riboflavin + 0.00280616 NAD + 0.120677 L-Tyrosine + DNA replication + 0.219088 L-Glutamate + 35.5403 H2O + Protein biosynthesis + 0.00280616 ACP + 0.00756382 dCTP + 0.00280616 Ubiquinone-8 + 0.00280616 Tetrahydrofolate + 0.285438 L-Lysine + 0.00280616 Co2+ + 0.427934 L-Alanine + 0.00280616 10-Formyltetrahydrofolate + 0.0311453 Phosphatidylglycerol dioctadecanoyl + 0.00280616 UDP-N-acetylglucosamine + 0.135407 GTP + 0.00280616 FMN + 0.184355 L-Proline + 0.00280616 Fe2+ + 0.00280616 Siroheme + 0.241799 L-Isoleucine + 0.375389 L-Leucine + 0.00280616 FAD + 0.00280616 GSH + 0.00280616 Cu2+ + 0.00280616 BIOT + 0.00280616 5-Methyltetrahydrofolate + RNA transcription + 0.154519 L-Phenylalanine + 0.00280616 NADP + 0.00280616 Menaquinone 8 + 0.00280616 fe3 + 0.0311453 Stearoylcardiolipin (B. subtilis) + 0.219088 L-Glutamine + 0.127801 L-Methionine + 0.0792636 L-Histidine + 0.352233 L-Valine + 0.00280616 Ca2+ + 0.179456 L-Serine + 0.00280616 CoA + 0.0250106 core oligosaccharide lipid A + 0.0472019 L-Tryptophan + 0.00280616 TPP + 0.211073 L-Threonine + 0.0841036 CTP + 0.0311453 phosphatidylethanolamine dioctadecanoyl + 0.00280616 Pyridoxal phosphate + 0.0244863 dATP + 0.00280616 Cl- + 0.0908319 UTP + 0.200831 L-Aspartate + 0.0761465 L-Cysteine + 0.00280616 Spermidine + 0.00280616 Heme + 0.0250106 Bactoprenyl diphosphate + 0.00280616 S-Adenosyl-L-methionine + 0.00280616 K+ + 0.00280616 2-Demethylmenaquinone 8 + 0.00280616 Zn2+ + 40.1102 ATP + 0.0250106 Peptidoglycan polymer (n subunits) + 0.200831 L-Asparagine + 0.00280616 Mn2+ + 0.246697 L-Arginine → Biomass + 39.9972 Phosphate + 0.0250106 Peptidoglycan polymer (n-1 subunits) + 40 ADP + 0.484618 PPi + 0.00280616 Cobinamide + 40 H+ + 0.00280616 apo-ACP + 0.00280616 Dimethylbenzimidazole | cytosol_0 | - | - | -
rxn10199_c0: Peptidoglycan subunit synthesis | Peptidoglycan polymer (n-1 subunits) + Undecaprenyl-diphospho-N-acetylmuramoyl--N-acetylglucosamine-L-ala-D-glu-meso-2-6-diaminopimeloyl-D-ala-D-ala → Peptidoglycan polymer (n subunits) + Bactoprenyl diphosphate | cytosol_0 | - | unknown gene | -
rxn12637_c0: aminopeptidase | H2O + gly-asp-L ⇌ Glycine + L-Aspartate | cytosol_0 | 3.4.13.18 | Mycoplasma_L_sp._MAG_03__testmultiplegenomes.RAST.CDS.836 or Mycoplasma_L_sp._MAG_03__testmultiplegenomes.RAST.CDS.1556 or (Mycoplasma_L_sp._MAG_03__testmultiplegenomes.RAST.CDS.466 or Mycoplasma_L_sp._MAG_03__testmultiplegenomes.RAST.CDS.468 or Mycoplasma_L_sp._MAG_03__testmultiplegenomes.RAST.CDS.467) | -
rxn12846_c0: Gly-Phe aminopeptidase | H2O + Gly-Phe ⇌ Glycine + L-Phenylalanine | cytosol_0 | 3.4.11.2 | Mycoplasma_L_sp._MAG_03__testmultiplegenomes.RAST.CDS.836 or Mycoplasma_L_sp._MAG_03__testmultiplegenomes.RAST.CDS.1556 or (Mycoplasma_L_sp._MAG_03__testmultiplegenomes.RAST.CDS.466 or Mycoplasma_L_sp._MAG_03__testmultiplegenomes.RAST.CDS.468 or Mycoplasma_L_sp._MAG_03__testmultiplegenomes.RAST.CDS.467) | -
rxn12641_c0: aminopeptidase | H2O + L-alanylglycine ⇌ Glycine + L-Alanine | cytosol_0 | 3.4.13.18 | Mycoplasma_L_sp._MAG_03__testmultiplegenomes.RAST.CDS.836 or Mycoplasma_L_sp._MAG_03__testmultiplegenomes.RAST.CDS.1556 or (Mycoplasma_L_sp._MAG_03__testmultiplegenomes.RAST.CDS.468 or Mycoplasma_L_sp._MAG_03__testmultiplegenomes.RAST.CDS.467 or Mycoplasma_L_sp._MAG_03__testmultiplegenomes.RAST.CDS.466) | -
rxn12847_c0: Gly-Try aminopeptidase | H2O + Gly-Tyr ⇌ Glycine + L-Tyrosine | cytosol_0 | 3.4.11.2 | Mycoplasma_L_sp._MAG_03__testmultiplegenomes.RAST.CDS.836 or Mycoplasma_L_sp._MAG_03__testmultiplegenomes.RAST.CDS.1556 or (Mycoplasma_L_sp._MAG_03__testmultiplegenomes.RAST.CDS.467 or Mycoplasma_L_sp._MAG_03__testmultiplegenomes.RAST.CDS.468 or Mycoplasma_L_sp._MAG_03__testmultiplegenomes.RAST.CDS.466) | -
rxn12646_c0: aminopeptidase | H2O + Gly-Gln ⇌ Glycine + L-Glutamine | cytosol_0 | 3.4.13.18 | Mycoplasma_L_sp._MAG_03__testmultiplegenomes.RAST.CDS.836 or Mycoplasma_L_sp._MAG_03__testmultiplegenomes.RAST.CDS.1556 or (Mycoplasma_L_sp._MAG_03__testmultiplegenomes.RAST.CDS.467 or Mycoplasma_L_sp._MAG_03__testmultiplegenomes.RAST.CDS.468 or Mycoplasma_L_sp._MAG_03__testmultiplegenomes.RAST.CDS.466) | -
rxn12844_c0: Gly-Cys aminopeptidase | H2O + Gly-Cys ⇌ Glycine + L-Cysteine | cytosol_0 | 3.4.11.2 | Mycoplasma_L_sp._MAG_03__testmultiplegenomes.RAST.CDS.836 or Mycoplasma_L_sp._MAG_03__testmultiplegenomes.RAST.CDS.1556 or (Mycoplasma_L_sp._MAG_03__testmultiplegenomes.RAST.CDS.466 or Mycoplasma_L_sp._MAG_03__testmultiplegenomes.RAST.CDS.468 or Mycoplasma_L_sp._MAG_03__testmultiplegenomes.RAST.CDS.467) | -
rxn12634_c0: methionyl aminopeptidase | H2O + gly-glu-L ⇌ L-Glutamate + Glycine | cytosol_0 | - | Mycoplasma_L_sp._MAG_03__testmultiplegenomes.RAST.CDS.836 or Mycoplasma_L_sp._MAG_03__testmultiplegenomes.RAST.CDS.1556 or (Mycoplasma_L_sp._MAG_03__testmultiplegenomes.RAST.CDS.466 or Mycoplasma_L_sp._MAG_03__testmultiplegenomes.RAST.CDS.467 or Mycoplasma_L_sp._MAG_03__testmultiplegenomes.RAST.CDS.468) | -
rxn12640_c0: methionyl aminopeptidase | H2O + ala-L-glu-L ⇌ L-Glutamate + L-Alanine | cytosol_0 | - | Mycoplasma_L_sp._MAG_03__testmultiplegenomes.RAST.CDS.836 or Mycoplasma_L_sp._MAG_03__testmultiplegenomes.RAST.CDS.1556 or (Mycoplasma_L_sp._MAG_03__testmultiplegenomes.RAST.CDS.466 or Mycoplasma_L_sp._MAG_03__testmultiplegenomes.RAST.CDS.468 or Mycoplasma_L_sp._MAG_03__testmultiplegenomes.RAST.CDS.467) | -
rxn12644_c0: methionyl aminopeptidase | H2O + ala-L-Thr-L ⇌ L-Alanine + L-Threonine | cytosol_0 | - | Mycoplasma_L_sp._MAG_03__testmultiplegenomes.RAST.CDS.836 or Mycoplasma_L_sp._MAG_03__testmultiplegenomes.RAST.CDS.1556 or (Mycoplasma_L_sp._MAG_03__testmultiplegenomes.RAST.CDS.466 or Mycoplasma_L_sp._MAG_03__testmultiplegenomes.RAST.CDS.467 or Mycoplasma_L_sp._MAG_03__testmultiplegenomes.RAST.CDS.468) | -
rxn12639_c0: aminopeptidase | H2O + Ala-Gln ⇌ L-Alanine + L-Glutamine | cytosol_0 | 3.4.13.18 | Mycoplasma_L_sp._MAG_03__testmultiplegenomes.RAST.CDS.836 or Mycoplasma_L_sp._MAG_03__testmultiplegenomes.RAST.CDS.1556 or (Mycoplasma_L_sp._MAG_03__testmultiplegenomes.RAST.CDS.466 or Mycoplasma_L_sp._MAG_03__testmultiplegenomes.RAST.CDS.468 or Mycoplasma_L_sp._MAG_03__testmultiplegenomes.RAST.CDS.467) | -
rxn12633_c0: aminopeptidase | H2O + ala-L-asp-L ⇌ L-Alanine + L-Aspartate | cytosol_0 | 3.4.13.18 | Mycoplasma_L_sp._MAG_03__testmultiplegenomes.RAST.CDS.836 or Mycoplasma_L_sp._MAG_03__testmultiplegenomes.RAST.CDS.1556 or (Mycoplasma_L_sp._MAG_03__testmultiplegenomes.RAST.CDS.468 or Mycoplasma_L_sp._MAG_03__testmultiplegenomes.RAST.CDS.467 or Mycoplasma_L_sp._MAG_03__testmultiplegenomes.RAST.CDS.466) | -
rxn12642_c0: aminopeptidase | H2O + Ala-His ⇌ L-Alanine + L-Histidine | cytosol_0 | 3.4.13.18 | Mycoplasma_L_sp._MAG_03__testmultiplegenomes.RAST.CDS.836 or Mycoplasma_L_sp._MAG_03__testmultiplegenomes.RAST.CDS.1556 or (Mycoplasma_L_sp._MAG_03__testmultiplegenomes.RAST.CDS.467 or Mycoplasma_L_sp._MAG_03__testmultiplegenomes.RAST.CDS.468 or Mycoplasma_L_sp._MAG_03__testmultiplegenomes.RAST.CDS.466) | -
rxn12636_c0: methionyl aminopeptidase | H2O + H+ + met-L-ala-L ⇌ L-Alanine + L-Methionine | cytosol_0 | - | Mycoplasma_L_sp._MAG_03__testmultiplegenomes.RAST.CDS.836 or Mycoplasma_L_sp._MAG_03__testmultiplegenomes.RAST.CDS.1556 or (Mycoplasma_L_sp._MAG_03__testmultiplegenomes.RAST.CDS.468 or Mycoplasma_L_sp._MAG_03__testmultiplegenomes.RAST.CDS.467 or Mycoplasma_L_sp._MAG_03__testmultiplegenomes.RAST.CDS.466) | -
rxn12635_c0: aminopeptidase | H2O + Gly-Met ⇌ Glycine + L-Methionine | cytosol_0 | 3.4.13.18 | Mycoplasma_L_sp._MAG_03__testmultiplegenomes.RAST.CDS.836 or Mycoplasma_L_sp._MAG_03__testmultiplegenomes.RAST.CDS.1556 or (Mycoplasma_L_sp._MAG_03__testmultiplegenomes.RAST.CDS.466 or Mycoplasma_L_sp._MAG_03__testmultiplegenomes.RAST.CDS.468 or Mycoplasma_L_sp._MAG_03__testmultiplegenomes.RAST.CDS.467) | -
rxn12845_c0: Gly-Leu aminopeptidase | H2O + Gly-Leu ⇌ Glycine + L-Leucine | cytosol_0 | 3.4.11.2 | Mycoplasma_L_sp._MAG_03__testmultiplegenomes.RAST.CDS.836 or Mycoplasma_L_sp._MAG_03__testmultiplegenomes.RAST.CDS.1556 or (Mycoplasma_L_sp._MAG_03__testmultiplegenomes.RAST.CDS.466 or Mycoplasma_L_sp._MAG_03__testmultiplegenomes.RAST.CDS.467 or Mycoplasma_L_sp._MAG_03__testmultiplegenomes.RAST.CDS.468) | -
rxn12645_c0: methionyl aminopeptidase | H2O + gly-asn-L ⇌ Glycine + L-Asparagine | cytosol_0 | - | Mycoplasma_L_sp._MAG_03__testmultiplegenomes.RAST.CDS.836 or Mycoplasma_L_sp._MAG_03__testmultiplegenomes.RAST.CDS.1556 or (Mycoplasma_L_sp._MAG_03__testmultiplegenomes.RAST.CDS.468 or Mycoplasma_L_sp._MAG_03__testmultiplegenomes.RAST.CDS.467 or Mycoplasma_L_sp._MAG_03__testmultiplegenomes.RAST.CDS.466) | -
rxn08296_c0: diacylglycerol kinase (n-C14:1) | ATP + 1,2-Diacyl-sn-glycerol ditetradec-7-enoyl → ADP + 1,2-ditetradec-7-enoyl-sn-glycerol 3-phosphate | cytosol_0 | 2.7.1.107 | Mycoplasma_L_sp._MAG_03__testmultiplegenomes.RAST.CDS.462 | -
rxn08308_c0: CDP-diacylglycerol synthetase (n-C14:1) | CTP + 1,2-ditetradec-7-enoyl-sn-glycerol 3-phosphate → PPi + H+ + CDP-1,2-ditetradec-7-enoylglycerol | cytosol_0 | 2.7.7.41 | Mycoplasma_L_sp._MAG_03__testmultiplegenomes.RAST.CDS.757 | -
rxn09110_c0: Phosphatidylglycerol synthase (n-C14:1) | Glycerol-3-phosphate + CDP-1,2-ditetradec-7-enoylglycerol ⇌ CMP + Phosphatidylglycerophosphate ditetradec-7-enoyl | cytosol_0 | 2.7.8.5 | Mycoplasma_L_sp._MAG_03__testmultiplegenomes.RAST.CDS.1490 | -
rxn10254_c0: anteisoheptadecanoyl-Diacylglycerol kinase | ATP + 1,2-Dianteisoheptadecanoyl-sn-glycerol ⇌ ADP + 1,2-dianteisoheptadecanoyl-sn-glycerol 3-phosphate | cytosol_0 | 2.7.1.107 | Mycoplasma_L_sp._MAG_03__testmultiplegenomes.RAST.CDS.462 | -
rxn10221_c0: anteisoheptadecanoyl-phosphatidate cytidylyltransferase | CTP + 1,2-dianteisoheptadecanoyl-sn-glycerol 3-phosphate → PPi + H+ + CDP-1,2-dianteisoheptadecanoylglycerol | cytosol_0 | 2.7.7.41 | Mycoplasma_L_sp._MAG_03__testmultiplegenomes.RAST.CDS.757 | -
rxn10260_c0: anteisoheptadecanoyl-CDPdiacylglycerol:sn-glycerol-3-phosphate 3-phosphatidyltransferase | Glycerol-3-phosphate + CDP-1,2-dianteisoheptadecanoylglycerol ⇌ CMP + Dianteisoheptadecanoylphosphatidylglycerophosphate | cytosol_0 | 2.7.8.5 | Mycoplasma_L_sp._MAG_03__testmultiplegenomes.RAST.CDS.1490 | -
rxn03264_c0: ATP L selenomethione S adenosyltransferase | H2O + ATP + Selenomethionine → Phosphate + PPi + H+ + Se-Adenosylselenomethionine | cytosol_0 | 2.5.1.6 | Mycoplasma_L_sp._MAG_03__testmultiplegenomes.RAST.CDS.657 or Mycoplasma_L_sp._MAG_03__testmultiplegenomes.RAST.CDS.659 or Mycoplasma_L_sp._MAG_03__testmultiplegenomes.RAST.CDS.658 | -
rxn12638_c0: methionyl aminopeptidase | H2O + gly-pro-L → Glycine + L-Proline | cytosol_0 | - | Mycoplasma_L_sp._MAG_03__testmultiplegenomes.RAST.CDS.836 or Mycoplasma_L_sp._MAG_03__testmultiplegenomes.RAST.CDS.1556 or (Mycoplasma_L_sp._MAG_03__testmultiplegenomes.RAST.CDS.467 or Mycoplasma_L_sp._MAG_03__testmultiplegenomes.RAST.CDS.468 or Mycoplasma_L_sp._MAG_03__testmultiplegenomes.RAST.CDS.466) | -
rxn10256_c0: isopentadecanoyl-Diacylglycerol kinase | ATP + 1,2-Diisopentadecanoyl-sn-glycerol ⇌ ADP + 1,2-diisopentadecanoyl-sn-glycerol 3-phosphate | cytosol_0 | 2.7.1.107 | Mycoplasma_L_sp._MAG_03__testmultiplegenomes.RAST.CDS.462 | -
rxn10223_c0: isopentadecanoyl-phosphatidate cytidylyltransferase | CTP + 1,2-diisopentadecanoyl-sn-glycerol 3-phosphate → PPi + H+ + CDP-1,2-diisopentadecanoylglycerol | cytosol_0 | 2.7.7.41 | Mycoplasma_L_sp._MAG_03__testmultiplegenomes.RAST.CDS.757 | -
rxn10262_c0: isopentadecanoyl-CDPdiacylglycerol:sn-glycerol-3-phosphate 3-phosphatidyltransferase | Glycerol-3-phosphate + CDP-1,2-diisopentadecanoylglycerol ⇌ CMP + Diisopentadecanoylphosphatidylglycerophosphate | cytosol_0 | 2.7.8.5 | Mycoplasma_L_sp._MAG_03__testmultiplegenomes.RAST.CDS.1490 | -
rxn08300_c0: diacylglycerol kinase (n-C18:1) | ATP + 1,2-Diacyl-sn-glycerol dioctadec-11-enoyl ⇌ ADP + 1,2-dioctadec-11-enoyl-sn-glycerol 3-phosphate | cytosol_0 | 2.7.1.107 | Mycoplasma_L_sp._MAG_03__testmultiplegenomes.RAST.CDS.462 | -
rxn08312_c0: CDP-diacylglycerol synthetase (n-C18:1) | CTP + 1,2-dioctadec-11-enoyl-sn-glycerol 3-phosphate → PPi + H+ + CDP-1,2-dioctadec-11-enoylglycerol | cytosol_0 | 2.7.7.41 | Mycoplasma_L_sp._MAG_03__testmultiplegenomes.RAST.CDS.757 | -
rxn09114_c0: Phosphatidylglycerol synthase (n-C18:1) | Glycerol-3-phosphate + CDP-1,2-dioctadec-11-enoylglycerol ⇌ CMP + Phosphatidylglycerophosphate dioctadec-11-enoyl | cytosol_0 | 2.7.8.5 | Mycoplasma_L_sp._MAG_03__testmultiplegenomes.RAST.CDS.1490 | -
rxn08297_c0: diacylglycerol kinase (n-C16:0) | ATP + 1,2-Diacyl-sn-glycerol dihexadecanoyl → ADP + 1,2-dihexadecanoyl-sn-glycerol 3-phosphate | cytosol_0 | 2.7.1.107 | Mycoplasma_L_sp._MAG_03__testmultiplegenomes.RAST.CDS.462 | -
rxn08309_c0: CDP-diacylglycerol synthetase (n-C16:0) | CTP + 1,2-dihexadecanoyl-sn-glycerol 3-phosphate → PPi + H+ + CDP-1,2-dihexadecanoylglycerol | cytosol_0 | 2.7.7.41 | Mycoplasma_L_sp._MAG_03__testmultiplegenomes.RAST.CDS.757 | -
rxn09111_c0: Phosphatidylglycerol synthase (n-C16:0) | Glycerol-3-phosphate + CDP-1,2-dihexadecanoylglycerol ⇌ CMP + Phosphatidylglycerophosphate dihexadecanoyl | cytosol_0 | 2.7.8.5 | Mycoplasma_L_sp._MAG_03__testmultiplegenomes.RAST.CDS.1490 | -
rxn09562_c0: guanylate kinase (GMP:dATP) | H+ + dATP + GMP ⇌ GDP + dADP | cytosol_0 | - | Mycoplasma_L_sp._MAG_03__testmultiplegenomes.RAST.CDS.723 | -
rxn13784_c0: RNA transcription | → RNA transcription | cytosol_0 | - | (Mycoplasma_L_sp._MAG_03__testmultiplegenomes.RAST.CDS.233 or Mycoplasma_L_sp._MAG_03__testmultiplegenomes.RAST.CDS.226 or Mycoplasma_L_sp._MAG_03__testmultiplegenomes.RAST.CDS.228 or Mycoplasma_L_sp._MAG_03__testmultiplegenomes.RAST.CDS.225 or Mycoplasma_L_sp._MAG_03__testmultiplegenomes.RAST.CDS.232 or Mycoplasma_L_sp._MAG_03__testmultiplegenomes.RAST.CDS.231 or Mycoplasma_L_sp._MAG_03__testmultiplegenomes.RAST.CDS.229 or Mycoplasma_L_sp._MAG_03__testmultiplegenomes.RAST.CDS.227 or Mycoplasma_L_sp._MAG_03__testmultiplegenomes.RAST.CDS.234) and Mycoplasma_L_sp._MAG_03__testmultiplegenomes.RAST.CDS.945 and (Mycoplasma_L_sp._MAG_03__testmultiplegenomes.RAST.CDS.830 or Mycoplasma_L_sp._MAG_03__testmultiplegenomes.RAST.CDS.829) and (Mycoplasma_L_sp._MAG_03__testmultiplegenomes.RAST.CDS.231 or Mycoplasma_L_sp._MAG_03__testmultiplegenomes.RAST.CDS.229 or Mycoplasma_L_sp._MAG_03__testmultiplegenomes.RAST.CDS.234 or Mycoplasma_L_sp._MAG_03__testmultiplegenomes.RAST.CDS.227 or Mycoplasma_L_sp._MAG_03__testmultiplegenomes.RAST.CDS.232 or Mycoplasma_L_sp._MAG_03__testmultiplegenomes.RAST.CDS.228 or Mycoplasma_L_sp._MAG_03__testmultiplegenomes.RAST.CDS.225 or Mycoplasma_L_sp._MAG_03__testmultiplegenomes.RAST.CDS.233 or Mycoplasma_L_sp._MAG_03__testmultiplegenomes.RAST.CDS.226) and (Mycoplasma_L_sp._MAG_03__testmultiplegenomes.RAST.CDS.54 or Mycoplasma_L_sp._MAG_03__testmultiplegenomes.RAST.CDS.55) | -
rxn12643_c0: aminopeptidase | H2O + Ala-Leu → L-Alanine + L-Leucine | cytosol_0 | 3.4.13.18 | Mycoplasma_L_sp._MAG_03__testmultiplegenomes.RAST.CDS.836 or Mycoplasma_L_sp._MAG_03__testmultiplegenomes.RAST.CDS.1556 or (Mycoplasma_L_sp._MAG_03__testmultiplegenomes.RAST.CDS.467 or Mycoplasma_L_sp._MAG_03__testmultiplegenomes.RAST.CDS.468 or Mycoplasma_L_sp._MAG_03__testmultiplegenomes.RAST.CDS.466) | -
rxn13782_c0: Protein biosynthesis | → Protein biosynthesis | cytosol_0 | - | (Mycoplasma_L_sp._MAG_03__testmultiplegenomes.RAST.CDS.849 and Mycoplasma_L_sp._MAG_03__testmultiplegenomes.RAST.CDS.1441 and Mycoplasma_L_sp._MAG_03__testmultiplegenomes.RAST.CDS.848 and Mycoplasma_L_sp._MAG_03__testmultiplegenomes.RAST.CDS.126 and Mycoplasma_L_sp._MAG_03__testmultiplegenomes.RAST.CDS.833 and (Mycoplasma_L_sp._MAG_03__testmultiplegenomes.RAST.CDS.1140 or Mycoplasma_L_sp._MAG_03__testmultiplegenomes.RAST.CDS.1139) and Mycoplasma_L_sp._MAG_03__testmultiplegenomes.RAST.CDS.843 and (Mycoplasma_L_sp._MAG_03__testmultiplegenomes.RAST.CDS.1516 or Mycoplasma_L_sp._MAG_03__testmultiplegenomes.RAST.CDS.1517 or Mycoplasma_L_sp._MAG_03__testmultiplegenomes.RAST.CDS.1513 or Mycoplasma_L_sp._MAG_03__testmultiplegenomes.RAST.CDS.1515) and (Mycoplasma_L_sp._MAG_03__testmultiplegenomes.RAST.CDS.668 or Mycoplasma_L_sp._MAG_03__testmultiplegenomes.RAST.CDS.669) and Mycoplasma_L_sp._MAG_03__testmultiplegenomes.RAST.CDS.1588 and (Mycoplasma_L_sp._MAG_03__testmultiplegenomes.RAST.CDS.831 or Mycoplasma_L_sp._MAG_03__testmultiplegenomes.RAST.CDS.832) and (Mycoplasma_L_sp._MAG_03__testmultiplegenomes.RAST.CDS.806 or Mycoplasma_L_sp._MAG_03__testmultiplegenomes.RAST.CDS.805) and (Mycoplasma_L_sp._MAG_03__testmultiplegenomes.RAST.CDS.789 or Mycoplasma_L_sp._MAG_03__testmultiplegenomes.RAST.CDS.790) and Mycoplasma_L_sp._MAG_03__testmultiplegenomes.RAST.CDS.1150 and Mycoplasma_L_sp._MAG_03__testmultiplegenomes.RAST.CDS.1184 and (Mycoplasma_L_sp._MAG_03__testmultiplegenomes.RAST.CDS.683 or Mycoplasma_L_sp._MAG_03__testmultiplegenomes.RAST.CDS.685) and Mycoplasma_L_sp._MAG_03__testmultiplegenomes.RAST.CDS.834 and (Mycoplasma_L_sp._MAG_03__testmultiplegenomes.RAST.CDS.1352 or Mycoplasma_L_sp._MAG_03__testmultiplegenomes.RAST.CDS.1350) and Mycoplasma_L_sp._MAG_03__testmultiplegenomes.RAST.CDS.791 and Mycoplasma_L_sp._MAG_03__testmultiplegenomes.RAST.CDS.1245 and (Mycoplasma_L_sp._MAG_03__testmultiplegenomes.RAST.CDS.530 or Mycoplasma_L_sp._MAG_03__testmultiplegenomes.RAST.CDS.532 or Mycoplasma_L_sp._MAG_03__testmultiplegenomes.RAST.CDS.529) and Mycoplasma_L_sp._MAG_03__testmultiplegenomes.RAST.CDS.847 and (Mycoplasma_L_sp._MAG_03__testmultiplegenomes.RAST.CDS.1169 or Mycoplasma_L_sp._MAG_03__testmultiplegenomes.RAST.CDS.1168) and (Mycoplasma_L_sp._MAG_03__testmultiplegenomes.RAST.CDS.1353 or Mycoplasma_L_sp._MAG_03__testmultiplegenomes.RAST.CDS.1354) and (Mycoplasma_L_sp._MAG_03__testmultiplegenomes.RAST.CDS.505 or Mycoplasma_L_sp._MAG_03__testmultiplegenomes.RAST.CDS.503 or Mycoplasma_L_sp._MAG_03__testmultiplegenomes.RAST.CDS.502 or Mycoplasma_L_sp._MAG_03__testmultiplegenomes.RAST.CDS.504) and Mycoplasma_L_sp._MAG_03__testmultiplegenomes.RAST.CDS.581 and (Mycoplasma_L_sp._MAG_03__testmultiplegenomes.RAST.CDS.853 or Mycoplasma_L_sp._MAG_03__testmultiplegenomes.RAST.CDS.854) and (Mycoplasma_L_sp._MAG_03__testmultiplegenomes.RAST.CDS.857 or Mycoplasma_L_sp._MAG_03__testmultiplegenomes.RAST.CDS.856) and Mycoplasma_L_sp._MAG_03__testmultiplegenomes.RAST.CDS.1228 and Mycoplasma_L_sp._MAG_03__testmultiplegenomes.RAST.CDS.860 and Mycoplasma_L_sp._MAG_03__testmultiplegenomes.RAST.CDS.1454 and (Mycoplasma_L_sp._MAG_03__testmultiplegenomes.RAST.CDS.177 or Mycoplasma_L_sp._MAG_03__testmultiplegenomes.RAST.CDS.176) and Mycoplasma_L_sp._MAG_03__testmultiplegenomes.RAST.CDS.862 and (Mycoplasma_L_sp._MAG_03__testmultiplegenomes.RAST.CDS.1487 or Mycoplasma_L_sp._MAG_03__testmultiplegenomes.RAST.CDS.1486 or Mycoplasma_L_sp._MAG_03__testmultiplegenomes.RAST.CDS.1488 or Mycoplasma_L_sp._MAG_03__testmultiplegenomes.RAST.CDS.1489) and Mycoplasma_L_sp._MAG_03__testmultiplegenomes.RAST.CDS.1450 and Mycoplasma_L_sp._MAG_03__testmultiplegenomes.RAST.CDS.842 and Mycoplasma_L_sp._MAG_03__testmultiplegenomes.RAST.CDS.809 and (Mycoplasma_L_sp._MAG_03__testmultiplegenomes.RAST.CDS.190 or Mycoplasma_L_sp._MAG_03__testmultiplegenomes.RAST.CDS.192) and Mycoplasma_L_sp._MAG_03__testmultiplegenomes.RAST.CDS.820 and Mycoplasma_L_sp._MAG_03__testmultiplegenomes.RAST.CDS.676 and Mycoplasma_L_sp._MAG_03__testmultiplegenomes.RAST.CDS.136 and (Mycoplasma_L_sp._MAG_03__testmultiplegenomes.RAST.CDS.178 or Mycoplasma_L_sp._MAG_03__testmultiplegenomes.RAST.CDS.1326) and Mycoplasma_L_sp._MAG_03__testmultiplegenomes.RAST.CDS.841 and Mycoplasma_L_sp._MAG_03__testmultiplegenomes.RAST.CDS.821 and Mycoplasma_L_sp._MAG_03__testmultiplegenomes.RAST.CDS.1240 and Mycoplasma_L_sp._MAG_03__testmultiplegenomes.RAST.CDS.263 and Mycoplasma_L_sp._MAG_03__testmultiplegenomes.RAST.CDS.863 and Mycoplasma_L_sp._MAG_03__testmultiplegenomes.RAST.CDS.846 and Mycoplasma_L_sp._MAG_03__testmultiplegenomes.RAST.CDS.1548 and Mycoplasma_L_sp._MAG_03__testmultiplegenomes.RAST.CDS.117 and Mycoplasma_L_sp._MAG_03__testmultiplegenomes.RAST.CDS.845 and Mycoplasma_L_sp._MAG_03__testmultiplegenomes.RAST.CDS.851 and Mycoplasma_L_sp._MAG_03__testmultiplegenomes.RAST.CDS.844 and Mycoplasma_L_sp._MAG_03__testmultiplegenomes.RAST.CDS.262 and Mycoplasma_L_sp._MAG_03__testmultiplegenomes.RAST.CDS.828 and (Mycoplasma_L_sp._MAG_03__testmultiplegenomes.RAST.CDS.1543 or Mycoplasma_L_sp._MAG_03__testmultiplegenomes.RAST.CDS.1544) and Mycoplasma_L_sp._MAG_03__testmultiplegenomes.RAST.CDS.840 and (Mycoplasma_L_sp._MAG_03__testmultiplegenomes.RAST.CDS.1241 or Mycoplasma_L_sp._MAG_03__testmultiplegenomes.RAST.CDS.1243) and (Mycoplasma_L_sp._MAG_03__testmultiplegenomes.RAST.CDS.210 or Mycoplasma_L_sp._MAG_03__testmultiplegenomes.RAST.CDS.214) and Mycoplasma_L_sp._MAG_03__testmultiplegenomes.RAST.CDS.852 and Mycoplasma_L_sp._MAG_03__testmultiplegenomes.RAST.CDS.129) or Mycoplasma_L_sp._MAG_03__testmultiplegenomes.RAST.CDS.645 or Mycoplasma_L_sp._MAG_03__testmultiplegenomes.RAST.CDS.1542 or Mycoplasma_L_sp._MAG_03__testmultiplegenomes.RAST.CDS.810 | -
rxn03269_c0: dTDP-6-deoxy-L-mannose:NADP+ 4-oxidoreductase | NADP + GDP-L-rhamnose ⇌ NADPH + H+ + GDP-4-oxo-L-rhamnose | cytosol_0 | 1.1.1.133 | Mycoplasma_L_sp._MAG_03__testmultiplegenomes.RAST.CDS.1271 | -
rxn10258_c0: isohexadecanoyl-Diacylglycerol kinase | ATP + 1,2-Diisohexadecanoyl-sn-glycerol → ADP + 1,2-diisohexadecanoyl-sn-glycerol 3-phosphate | cytosol_0 | 2.7.1.107 | Mycoplasma_L_sp._MAG_03__testmultiplegenomes.RAST.CDS.462 | -
rxn10225_c0: isohexadecanoyl-phosphatidate cytidylyltransferase | CTP + 1,2-diisohexadecanoyl-sn-glycerol 3-phosphate → PPi + H+ + CDP-1,2-diisohexadecanoylglycerol | cytosol_0 | 2.7.7.41 | Mycoplasma_L_sp._MAG_03__testmultiplegenomes.RAST.CDS.757 | -
rxn10264_c0: isohexadecanoyl-CDPdiacylglycerol:sn-glycerol-3-phosphate 3-phosphatidyltransferase | Glycerol-3-phosphate + CDP-1,2-diisohexadecanoylglycerol ⇌ CMP + Diisohexadecanoylphosphatidylglycerophosphate | cytosol_0 | 2.7.8.5 | Mycoplasma_L_sp._MAG_03__testmultiplegenomes.RAST.CDS.1490 | -
rxn08299_c0: diacylglycerol kinase (n-C18:0) | ATP + 1,2-Diacyl-sn-glycerol dioctadecanoyl → ADP + 1,2-dioctadecanoyl-sn-glycerol 3-phosphate | cytosol_0 | 2.7.1.107 | Mycoplasma_L_sp._MAG_03__testmultiplegenomes.RAST.CDS.462 | -
rxn08311_c0: CDP-diacylglycerol synthetase (n-C18:0) | CTP + 1,2-dioctadecanoyl-sn-glycerol 3-phosphate → PPi + H+ + CDP-1,2-dioctadecanoylglycerol | cytosol_0 | 2.7.7.41 | Mycoplasma_L_sp._MAG_03__testmultiplegenomes.RAST.CDS.757 | -
rxn09113_c0: Phosphatidylglycerol synthase (n-C18:0) | Glycerol-3-phosphate + CDP-1,2-dioctadecanoylglycerol ⇌ CMP + Phosphatidylglycerophosphate dioctadecanoyl | cytosol_0 | 2.7.8.5 | Mycoplasma_L_sp._MAG_03__testmultiplegenomes.RAST.CDS.1490 | -
rxn09106_c0: phosphatidylglycerol phosphate phosphatase (n-C18:0) | H2O + Phosphatidylglycerophosphate dioctadecanoyl → Phosphate + Phosphatidylglycerol dioctadecanoyl + H+ | cytosol_0 | 3.1.3.27 | unknown gene | -
rxn10336_c0: stearoyl-cardiolipin synthase | 2 Phosphatidylglycerol dioctadecanoyl → Stearoylcardiolipin (B. subtilis) + Glycerol | cytosol_0 | - | unknown gene | -
rxn09210_c0: Phosphatidylserine syntase (n-C18:0) | CDP-1,2-dioctadecanoylglycerol + L-Serine → CMP + phosphatidylserine dioctadecanoyl + 2 H+ | cytosol_0 | 2.7.8.8 | unknown gene | -
rxn09202_c0: Phosphatidylserine decarboxylase (n-C18:0) | phosphatidylserine dioctadecanoyl + 2 H+ → CO2 + phosphatidylethanolamine dioctadecanoyl | cytosol_0 | 4.1.1.65 | unknown gene | -
rxn10253_c0: isoheptadecanoyl-Diacylglycerol kinase | ATP + 1,2-Diisoheptadecanoyl-sn-glycerol ⇌ ADP + 1,2-diisoheptadecanoyl-sn-glycerol 3-phosphate | cytosol_0 | 2.7.1.107 | Mycoplasma_L_sp._MAG_03__testmultiplegenomes.RAST.CDS.462 | -
rxn10220_c0: isoheptadecanoyl-phosphatidate cytidylyltransferase | CTP + 1,2-diisoheptadecanoyl-sn-glycerol 3-phosphate → PPi + H+ + CDP-1,2-diisoheptadecanoylglycerol | cytosol_0 | 2.7.7.41 | Mycoplasma_L_sp._MAG_03__testmultiplegenomes.RAST.CDS.757 | -
rxn10259_c0: isoheptadecanoyl-CDPdiacylglycerol:sn-glycerol-3-phosphate 3-phosphatidyltransferase | Glycerol-3-phosphate + CDP-1,2-diisoheptadecanoylglycerol ⇌ CMP + Diisoheptadecanoylphosphatidylglycerophosphate | cytosol_0 | 2.7.8.5 | Mycoplasma_L_sp._MAG_03__testmultiplegenomes.RAST.CDS.1490 | -
rxn04132_c0: rxn04132 | H2O + 5-Hydroxyisourate → CO2 + H+ + (R)-Allantoin | cytosol_0 | - | unknown gene | -
rxn10257_c0: anteisopentadecanoyl-Diacylglycerol kinase | ATP + 1,2-Dianteisopentadecanoyl-sn-glycerol ⇌ ADP + 1,2-dianteisopentadecanoyl-sn-glycerol 3-phosphate | cytosol_0 | 2.7.1.107 | Mycoplasma_L_sp._MAG_03__testmultiplegenomes.RAST.CDS.462 | -
rxn10224_c0: anteisopentadecanoyl-phosphatidate cytidylyltransferase | CTP + 1,2-dianteisopentadecanoyl-sn-glycerol 3-phosphate → PPi + H+ + CDP-1,2-dianteisopentadecanoylglycerol | cytosol_0 | 2.7.7.41 | Mycoplasma_L_sp._MAG_03__testmultiplegenomes.RAST.CDS.757 | -
rxn10263_c0: anteisopentadecanoyl-CDPdiacylglycerol:sn-glycerol-3-phosphate 3-phosphatidyltransferase | Glycerol-3-phosphate + CDP-1,2-dianteisopentadecanoylglycerol ⇌ CMP + Dianteisopentadecanoylphosphatidylglycerophosphate | cytosol_0 | 2.7.8.5 | Mycoplasma_L_sp._MAG_03__testmultiplegenomes.RAST.CDS.1490 | -
rxn08294_c0: diacylglycerol kinase (n-C12:0) | ATP + 1,2-Diacyl-sn-glycerol didodecanoyl → ADP + 1,2-didodecanoyl-sn-glycerol 3-phosphate | cytosol_0 | 2.7.1.107 | Mycoplasma_L_sp._MAG_03__testmultiplegenomes.RAST.CDS.462 | -
rxn08306_c0: CDP-diacylglycerol synthetase (n-C12:0) | CTP + 1,2-didodecanoyl-sn-glycerol 3-phosphate → PPi + H+ + CDP-1,2-didodecanoylglycerol | cytosol_0 | 2.7.7.41 | Mycoplasma_L_sp._MAG_03__testmultiplegenomes.RAST.CDS.757 | -
rxn09108_c0: Phosphatidylglycerol synthase (n-C12:0) | Glycerol-3-phosphate + CDP-1,2-didodecanoylglycerol ⇌ CMP + Phosphatidylglycerophosphate didodecanoyl | cytosol_0 | 2.7.8.5 | Mycoplasma_L_sp._MAG_03__testmultiplegenomes.RAST.CDS.1490 | -
rxn10052_c0: adenylate kinase (Inorganic triphosphate) | AMP + Triphosphate ⇌ ADP + PPi | cytosol_0 | - | Mycoplasma_L_sp._MAG_03__testmultiplegenomes.RAST.CDS.837 | -
rxn04133_c0: rxn04133 | H2O + 5-Hydroxyisourate → CO2 + H+ + Allantoin | cytosol_0 | - | unknown gene | -
rxn10255_c0: isotetradecanoyl-Diacylglycerol kinase | ATP + 1,2-Diisotetradecanoyl-sn-glycerol ⇌ ADP + 1,2-diisotetradecanoyl-sn-glycerol 3-phosphate | cytosol_0 | 2.7.1.107 | Mycoplasma_L_sp._MAG_03__testmultiplegenomes.RAST.CDS.462 | -
rxn10222_c0: isotetradecanoyl-phosphatidate cytidylyltransferase | CTP + 1,2-diisotetradecanoyl-sn-glycerol 3-phosphate → PPi + H+ + CDP-1,2-diisotetradecanoylglycerol | cytosol_0 | 2.7.7.41 | Mycoplasma_L_sp._MAG_03__testmultiplegenomes.RAST.CDS.757 | -
rxn10261_c0: isotetradecanoyl-CDPdiacylglycerol:sn-glycerol-3-phosphate 3-phosphatidyltransferase | Glycerol-3-phosphate + CDP-1,2-diisotetradecanoylglycerol ⇌ CMP + Diisotetradecanoylphosphatidylglycerophosphate | cytosol_0 | 2.7.8.5 | Mycoplasma_L_sp._MAG_03__testmultiplegenomes.RAST.CDS.1490 | -
rxn08295_c0: diacylglycerol kinase (n-C14:0) | ATP + 1,2-Diacyl-sn-glycerol ditetradecanoyl → ADP + 1,2-ditetradecanoyl-sn-glycerol 3-phosphate | cytosol_0 | 2.7.1.107 | Mycoplasma_L_sp._MAG_03__testmultiplegenomes.RAST.CDS.462 | -
rxn08307_c0: CDP-diacylglycerol synthetase (n-C14:0) | CTP + 1,2-ditetradecanoyl-sn-glycerol 3-phosphate → PPi + H+ + CDP-1,2-ditetradecanoylglycerol | cytosol_0 | 2.7.7.41 | Mycoplasma_L_sp._MAG_03__testmultiplegenomes.RAST.CDS.757 | -
rxn09109_c0: Phosphatidylglycerol synthase (n-C14:0) | Glycerol-3-phosphate + CDP-1,2-ditetradecanoylglycerol ⇌ CMP + Phosphatidylglycerophosphate ditetradecanoyl | cytosol_0 | 2.7.8.5 | Mycoplasma_L_sp._MAG_03__testmultiplegenomes.RAST.CDS.1490 | -
rxn08298_c0: diacylglycerol kinase (n-C16:1) | ATP + 1,2-Diacyl-sn-glycerol dihexadec-9-enoyl → ADP + 1,2-dihexadec-9-enoyl-sn-glycerol 3-phosphate | cytosol_0 | 2.7.1.107 | Mycoplasma_L_sp._MAG_03__testmultiplegenomes.RAST.CDS.462 | -
rxn08310_c0: CDP-diacylglycerol synthetase (n-C16:1) | CTP + 1,2-dihexadec-9-enoyl-sn-glycerol 3-phosphate → PPi + H+ + CDP-1,2-dihexadec-9-enoylglycerol | cytosol_0 | 2.7.7.41 | Mycoplasma_L_sp._MAG_03__testmultiplegenomes.RAST.CDS.757 | -
rxn09112_c0: Phosphatidylglycerol synthase (n-C16:1) | Glycerol-3-phosphate + CDP-1,2-dihexadec-9-enoylglycerol ⇌ CMP + Phosphatidylglycerophosphate dihexadec-9-enoyl | cytosol_0 | 2.7.8.5 | Mycoplasma_L_sp._MAG_03__testmultiplegenomes.RAST.CDS.1490 | -
rxn23589_c0: RXN-13329 | NH3 + Glyoxalate → H2O + Iminoglycine | cytosol_0 | - | unknown gene | -
rxn08502_e0: enterobactin Fe(III) binding (spontaneous) | Enterobactin + fe3 → Fe-enterochlin | extracellular_0 | - | unknown gene | -
rxn08014_c0: myristate acyl carrier protein ligase | Myristic acid + ATP + ACP → AMP + H+ + Myristoyl-ACP + PPi | cytosol_0 | 6.2.1.20 | unknown gene | -
rxn13850_c0: Myristoyl-[acyl-carrier protein] synthase | NAD + Myristoyl-ACP → Tetradecenoyl-ACP + 2 H+ + NADH | cytosol_0 | - | unknown gene | -
rxn13846_c0: (3R)-3-Hydroxypalmitoyl-[acyl-carrier-protein] hydro-lyase | H2O + Tetradecenoyl-ACP → HMA | cytosol_0 | - | unknown gene | -
rxn12008_c0: rxn12008 | Isopentenyldiphosphate + all-trans-Heptaprenyl diphosphate → PPi + Farnesylfarnesylgeraniol + H+ | cytosol_0 | 2.5.1.- | unknown gene | -
rxn05293_c0: 2C methyl D erythritol 2 4 cyclodiphosphate dehydratase | NADH + H+ + 2-C-methyl-D-erythritol2-4-cyclodiphosphate → NAD + H2O + 1-Hydroxy-2-methyl-2-butenyl 4-diphosphate | cytosol_0 | - | unknown gene | -
rxn08020_c0: laurate acyl carrier protein ligase | ddca + ATP + ACP → H+ + Dodecanoyl-ACP + AMP + PPi | cytosol_0 | 6.2.1.20 | unknown gene | -
rxn12225_c0: 2-octaprenylphenol hydroxylase | O2 + 2 2-Octaprenylphenol → 2 2-Octaprenyl-6-hydroxyphenol | cytosol_0 | - | unknown gene | -
rxn04675_c0: menaquinone biosynthesis protein related | Isochorismate + H+ + 2-Oxoglutarate → SHCHC + CO2 + Pyruvate | cytosol_0 | 2.5.1.64, 4.1.1.71, 4.1.3.- | unknown gene | -
rxn01151_c0: 3 deoxy D manno octulosonate D arabinose lyase pyruvate forming | D-Arabinose + Pyruvate → KDO | cytosol_0 | 4.1.2.23 | unknown gene | -
rxn02898_c0: O-Succinylbenzoyl-CoA 1,4-dihydroxy-2-naphthoate-lyase | Succinylbenzoyl-CoA → 1-4-Dihydroxy-2-naphthoate + CoA | cytosol_0 | 4.1.3.36 | unknown gene | -
rxn00137_c0: Adenosine 3 5 bisphosphate 3 phosphohydrolase | H2O + Adenosine 3-5-bisphosphate → Phosphate + AMP | cytosol_0 | 3.1.3.7 | unknown gene | -
rxn08708_c0: LPS heptose kinase I (LPS core synthesis) | ATP + heptosyl-heptosyl-kdo2-lipidA → phospho-heptosyl-heptosyl-kdo2-lipidA + ADP + 4 H+ | cytosol_0 | - | unknown gene | -
rxn08712_c0: heptosyltransferase III (LPS core synthesis) | ADP-L-glycero-D-manno-heptose + phospho-heptosyl-heptosyl-kdo2-lipidA → ADP + heptosyl-phospho-heptosyl-heptosyl-kdo2-lipidA | cytosol_0 | - | unknown gene | -
rxn08709_c0: LPS heptose kinase II (LPS core synthesis) | ATP + heptosyl-phospho-heptosyl-heptosyl-kdo2-lipidA → phospho-heptosyl-phospho-heptosyl-heptosyl-kdo2-lipidA + H+ + ADP | cytosol_0 | - | unknown gene | -
rxn08954_c0: 3-deoxy-D-manno-octulosonic acid transferase III (LPS core biosynthesis) | phospho-heptosyl-phospho-heptosyl-heptosyl-kdo2-lipidA + CMP-KDO → CMP + kdo-phospho-heptosyl-phospho-heptosyl-heptosyl-kdo2-lipidA + H+ | cytosol_0 | - | unknown gene | -
rxn09225_c0: rhamnosyltransferase I (LPS core biosynthesis) | dTDP-rhamnose + kdo-phospho-heptosyl-phospho-heptosyl-heptosyl-kdo2-lipidA + 4 H+ → inner core oligosaccharide lipid A + dTDP | cytosol_0 | - | unknown gene | -
rxn08618_c0: glucosyltransferase I (LPS core synthesis) | UDP-glucose + inner core oligosaccharide lipid A → 4 H+ + glucosyl-inner core oligosaccharide lipid A + UDP | cytosol_0 | - | unknown gene | -
rxn08583_c0: galactosyltransferase I (LPS core synthesis) | UDP-glucose + glucosyl-inner core oligosaccharide lipid A → UDP + galactosyl-glucosyl-inner core oligosaccharide lipid A | cytosol_0 | - | unknown gene | -
rxn08619_c0: glucosyltransferase II (LPS core synthesis) | galactosyl-glucosyl-inner core oligosaccharide lipid A + UDP-glucose → glucosyl-galactosyl-glucosyl-inner core oligosaccharide lipid A + UDP | cytosol_0 | - | unknown gene | -
rxn08620_c0: glucosyltransferase III (LPS core synthesis) | glucosyl-galactosyl-glucosyl-inner core oligosaccharide lipid A + UDP-glucose → glucosyl-glucosyl-galactosyl-glucosyl-inner core oligosaccharide lipid A + UDP | cytosol_0 | - | unknown gene | -
rxn08713_c0: heptosyltransferase IV (LPS core synthesis) | ADP-L-glycero-D-manno-heptose + glucosyl-glucosyl-galactosyl-glucosyl-inner core oligosaccharide lipid A → core oligosaccharide lipid A + ADP | cytosol_0 | - | unknown gene | -
rxn12224_c0: 2-octaprenyl-6-methoxyphenol hydroxylase | 2-Octaprenyl-6-methoxyphenol + O2 → H2O + 2-Octaprenyl-6-methoxy-1,4-benzoquinone | cytosol_0 | - | unknown gene | -

Genes: Mycoplasma_L_sp._MAG_03__testmultiplegenomes.RAST.CDS.736, Mycoplasma_L_sp._MAG_03__testmultiplegenomes.RAST.CDS.762, Mycoplasma_L_sp._MAG_03__testmultiplegenomes.RAST.CDS.765, Mycoplasma_L_sp._MAG_03__testmultiplegenomes.RAST.CDS.766, Mycoplasma_L_sp._MAG_03__testmultiplegenomes.RAST.CDS.764, Mycoplasma_L_sp._MAG_03__testmultiplegenomes.RAST.CDS.1314, Mycoplasma_L_sp._MAG_03__testmultiplegenomes.RAST.CDS.1313, Mycoplasma_L_sp._MAG_03__testmultiplegenomes.RAST.CDS.455, Mycoplasma_L_sp._MAG_03__testmultiplegenomes.RAST.CDS.454, Mycoplasma_L_sp._MAG_03__testmultiplegenomes.RAST.CDS.453, Mycoplasma_L_sp._MAG_03__testmultiplegenomes.RAST.CDS.162, Mycoplasma_L_sp._MAG_03__testmultiplegenomes.RAST.CDS.634, Mycoplasma_L_sp._MAG_03__testmultiplegenomes.RAST.CDS.555, Mycoplasma_L_sp._MAG_03__testmultiplegenomes.RAST.CDS.761, Mycoplasma_L_sp._MAG_03__testmultiplegenomes.RAST.CDS.556, Mycoplasma_L_sp._MAG_03__testmultiplegenomes.RAST.CDS.699, Mycoplasma_L_sp._MAG_03__testmultiplegenomes.RAST.CDS.1309, Mycoplasma_L_sp._MAG_03__testmultiplegenomes.RAST.CDS.1304, Mycoplasma_L_sp._MAG_03__testmultiplegenomes.RAST.CDS.638, Mycoplasma_L_sp._MAG_03__testmultiplegenomes.RAST.CDS.635, Mycoplasma_L_sp._MAG_03__testmultiplegenomes.RAST.CDS.637, Mycoplasma_L_sp._MAG_03__testmultiplegenomes.RAST.CDS.636, Mycoplasma_L_sp._MAG_03__testmultiplegenomes.RAST.CDS.639, Mycoplasma_L_sp._MAG_03__testmultiplegenomes.RAST.CDS.303, Mycoplasma_L_sp._MAG_03__testmultiplegenomes.RAST.CDS.652, Mycoplasma_L_sp._MAG_03__testmultiplegenomes.RAST.CDS.166, Mycoplasma_L_sp._MAG_03__testmultiplegenomes.RAST.CDS.836, Mycoplasma_L_sp._MAG_03__testmultiplegenomes.RAST.CDS.1556, Mycoplasma_L_sp._MAG_03__testmultiplegenomes.RAST.CDS.466, Mycoplasma_L_sp._MAG_03__testmultiplegenomes.RAST.CDS.468, Mycoplasma_L_sp._MAG_03__testmultiplegenomes.RAST.CDS.467, Mycoplasma_L_sp._MAG_03__testmultiplegenomes.RAST.CDS.1490, Mycoplasma_L_sp._MAG_03__testmultiplegenomes.RAST.CDS.757, Mycoplasma_L_sp._MAG_03__testmultiplegenomes.RAST.CDS.462, Mycoplasma_L_sp._MAG_03__testmultiplegenomes.RAST.CDS.657, Mycoplasma_L_sp._MAG_03__testmultiplegenomes.RAST.CDS.659, Mycoplasma_L_sp._MAG_03__testmultiplegenomes.RAST.CDS.658, Mycoplasma_L_sp._MAG_03__testmultiplegenomes.RAST.CDS.723, Mycoplasma_L_sp._MAG_03__testmultiplegenomes.RAST.CDS.233, Mycoplasma_L_sp._MAG_03__testmultiplegenomes.RAST.CDS.226, Mycoplasma_L_sp._MAG_03__testmultiplegenomes.RAST.CDS.228, Mycoplasma_L_sp._MAG_03__testmultiplegenomes.RAST.CDS.225, Mycoplasma_L_sp._MAG_03__testmultiplegenomes.RAST.CDS.232, Mycoplasma_L_sp._MAG_03__testmultiplegenomes.RAST.CDS.231, Mycoplasma_L_sp._MAG_03__testmultiplegenomes.RAST.CDS.229, Mycoplasma_L_sp._MAG_03__testmultiplegenomes.RAST.CDS.227, Mycoplasma_L_sp._MAG_03__testmultiplegenomes.RAST.CDS.234, Mycoplasma_L_sp._MAG_03__testmultiplegenomes.RAST.CDS.945, Mycoplasma_L_sp._MAG_03__testmultiplegenomes.RAST.CDS.830, Mycoplasma_L_sp._MAG_03__testmultiplegenomes.RAST.CDS.829, Mycoplasma_L_sp._MAG_03__testmultiplegenomes.RAST.CDS.54, Mycoplasma_L_sp._MAG_03__testmultiplegenomes.RAST.CDS.55, Mycoplasma_L_sp._MAG_03__testmultiplegenomes.RAST.CDS.849, Mycoplasma_L_sp._MAG_03__testmultiplegenomes.RAST.CDS.1441, Mycoplasma_L_sp._MAG_03__testmultiplegenomes.RAST.CDS.848, Mycoplasma_L_sp._MAG_03__testmultiplegenomes.RAST.CDS.126, Mycoplasma_L_sp._MAG_03__testmultiplegenomes.RAST.CDS.833, Mycoplasma_L_sp._MAG_03__testmultiplegenomes.RAST.CDS.1140, Mycoplasma_L_sp._MAG_03__testmultiplegenomes.RAST.CDS.1139, Mycoplasma_L_sp._MAG_03__testmultiplegenomes.RAST.CDS.843, Mycoplasma_L_sp._MAG_03__testmultiplegenomes.RAST.CDS.1516, Mycoplasma_L_sp._MAG_03__testmultiplegenomes.RAST.CDS.1517, Mycoplasma_L_sp._MAG_03__testmultiplegenomes.RAST.CDS.1513, Mycoplasma_L_sp._MAG_03__testmultiplegenomes.RAST.CDS.1515, Mycoplasma_L_sp._MAG_03__testmultiplegenomes.RAST.CDS.668, Mycoplasma_L_sp._MAG_03__testmultiplegenomes.RAST.CDS.669, Mycoplasma_L_sp._MAG_03__testmultiplegenomes.RAST.CDS.1588, Mycoplasma_L_sp._MAG_03__testmultiplegenomes.RAST.CDS.831, Mycoplasma_L_sp._MAG_03__testmultiplegenomes.RAST.CDS.832, Mycoplasma_L_sp._MAG_03__testmultiplegenomes.RAST.CDS.806, Mycoplasma_L_sp._MAG_03__testmultiplegenomes.RAST.CDS.805, Mycoplasma_L_sp._MAG_03__testmultiplegenomes.RAST.CDS.789, Mycoplasma_L_sp._MAG_03__testmultiplegenomes.RAST.CDS.790, Mycoplasma_L_sp._MAG_03__testmultiplegenomes.RAST.CDS.1150, Mycoplasma_L_sp._MAG_03__testmultiplegenomes.RAST.CDS.1184, Mycoplasma_L_sp._MAG_03__testmultiplegenomes.RAST.CDS.683, Mycoplasma_L_sp._MAG_03__testmultiplegenomes.RAST.CDS.685, Mycoplasma_L_sp._MAG_03__testmultiplegenomes.RAST.CDS.834, Mycoplasma_L_sp._MAG_03__testmultiplegenomes.RAST.CDS.1352, Mycoplasma_L_sp._MAG_03__testmultiplegenomes.RAST.CDS.1350, Mycoplasma_L_sp._MAG_03__testmultiplegenomes.RAST.CDS.791, Mycoplasma_L_sp._MAG_03__testmultiplegenomes.RAST.CDS.1245, Mycoplasma_L_sp._MAG_03__testmultiplegenomes.RAST.CDS.530, Mycoplasma_L_sp._MAG_03__testmultiplegenomes.RAST.CDS.532, Mycoplasma_L_sp._MAG_03__testmultiplegenomes.RAST.CDS.529, Mycoplasma_L_sp._MAG_03__testmultiplegenomes.RAST.CDS.847, Mycoplasma_L_sp._MAG_03__testmultiplegenomes.RAST.CDS.1169, Mycoplasma_L_sp._MAG_03__testmultiplegenomes.RAST.CDS.1168, Mycoplasma_L_sp._MAG_03__testmultiplegenomes.RAST.CDS.1353, Mycoplasma_L_sp._MAG_03__testmultiplegenomes.RAST.CDS.1354, Mycoplasma_L_sp._MAG_03__testmultiplegenomes.RAST.CDS.505, Mycoplasma_L_sp._MAG_03__testmultiplegenomes.RAST.CDS.503, Mycoplasma_L_sp._MAG_03__testmultiplegenomes.RAST.CDS.502, Mycoplasma_L_sp._MAG_03__testmultiplegenomes.RAST.CDS.504, Mycoplasma_L_sp._MAG_03__testmultiplegenomes.RAST.CDS.581, Mycoplasma_L_sp._MAG_03__testmultiplegenomes.RAST.CDS.853, Mycoplasma_L_sp._MAG_03__testmultiplegenomes.RAST.CDS.854, Mycoplasma_L_sp._MAG_03__testmultiplegenomes.RAST.CDS.857, Mycoplasma_L_sp._MAG_03__testmultiplegenomes.RAST.CDS.856, Mycoplasma_L_sp._MAG_03__testmultiplegenomes.RAST.CDS.1228, Mycoplasma_L_sp._MAG_03__testmultiplegenomes.RAST.CDS.860, Mycoplasma_L_sp._MAG_03__testmultiplegenomes.RAST.CDS.1454, Mycoplasma_L_sp._MAG_03__testmultiplegenomes.RAST.CDS.177, Mycoplasma_L_sp._MAG_03__testmultiplegenomes.RAST.CDS.176, Mycoplasma_L_sp._MAG_03__testmultiplegenomes.RAST.CDS.862, Mycoplasma_L_sp._MAG_03__testmultiplegenomes.RAST.CDS.1487, Mycoplasma_L_sp._MAG_03__testmultiplegenomes.RAST.CDS.1486, Mycoplasma_L_sp._MAG_03__testmultiplegenomes.RAST.CDS.1488, Mycoplasma_L_sp._MAG_03__testmultiplegenomes.RAST.CDS.1489, Mycoplasma_L_sp._MAG_03__testmultiplegenomes.RAST.CDS.1450, Mycoplasma_L_sp._MAG_03__testmultiplegenomes.RAST.CDS.842, Mycoplasma_L_sp._MAG_03__testmultiplegenomes.RAST.CDS.809, Mycoplasma_L_sp._MAG_03__testmultiplegenomes.RAST.CDS.190, Mycoplasma_L_sp._MAG_03__testmultiplegenomes.RAST.CDS.192, Mycoplasma_L_sp._MAG_03__testmultiplegenomes.RAST.CDS.820, Mycoplasma_L_sp._MAG_03__testmultiplegenomes.RAST.CDS.676, Mycoplasma_L_sp._MAG_03__testmultiplegenomes.RAST.CDS.136, Mycoplasma_L_sp._MAG_03__testmultiplegenomes.RAST.CDS.178, Mycoplasma_L_sp._MAG_03__testmultiplegenomes.RAST.CDS.1326, Mycoplasma_L_sp._MAG_03__testmultiplegenomes.RAST.CDS.841, Mycoplasma_L_sp._MAG_03__testmultiplegenomes.RAST.CDS.821, Mycoplasma_L_sp._MAG_03__testmultiplegenomes.RAST.CDS.1240, Mycoplasma_L_sp._MAG_03__testmultiplegenomes.RAST.CDS.263, Mycoplasma_L_sp._MAG_03__testmultiplegenomes.RAST.CDS.863, Mycoplasma_L_sp._MAG_03__testmultiplegenomes.RAST.CDS.846, Mycoplasma_L_sp._MAG_03__testmultiplegenomes.RAST.CDS.1548, Mycoplasma_L_sp._MAG_03__testmultiplegenomes.RAST.CDS.117, Mycoplasma_L_sp._MAG_03__testmultiplegenomes.RAST.CDS.845, Mycoplasma_L_sp._MAG_03__testmultiplegenomes.RAST.CDS.851, Mycoplasma_L_sp._MAG_03__testmultiplegenomes.RAST.CDS.844, Mycoplasma_L_sp._MAG_03__testmultiplegenomes.RAST.CDS.262, Mycoplasma_L_sp._MAG_03__testmultiplegenomes.RAST.CDS.828, Mycoplasma_L_sp._MAG_03__testmultiplegenomes.RAST.CDS.1543, Mycoplasma_L_sp._MAG_03__testmultiplegenomes.RAST.CDS.1544, Mycoplasma_L_sp._MAG_03__testmultiplegenomes.RAST.CDS.840, Mycoplasma_L_sp._MAG_03__testmultiplegenomes.RAST.CDS.1241, Mycoplasma_L_sp._MAG_03__testmultiplegenomes.RAST.CDS.1243, Mycoplasma_L_sp._MAG_03__testmultiplegenomes.RAST.CDS.210, Mycoplasma_L_sp._MAG_03__testmultiplegenomes.RAST.CDS.214, Mycoplasma_L_sp._MAG_03__testmultiplegenomes.RAST.CDS.852, Mycoplasma_L_sp._MAG_03__testmultiplegenomes.RAST.CDS.129, Mycoplasma_L_sp._MAG_03__testmultiplegenomes.RAST.CDS.645, Mycoplasma_L_sp._MAG_03__testmultiplegenomes.RAST.CDS.1542, Mycoplasma_L_sp._MAG_03__testmultiplegenomes.RAST.CDS.810, Mycoplasma_L_sp._MAG_03__testmultiplegenomes.RAST.CDS.1271, Mycoplasma_L_sp._MAG_03__testmultiplegenomes.RAST.CDS.837